Aminoacyl-tRNA biosynthesis - Mycoplasmoides genitalium M2288
KEGG pathway mgu00970
Organism: Mycoplasmoides genitalium M2288 (Prokaryotes > Bacteria > Mycoplasmatota > Mycoplasmoides)
Genes are placed on KEGG's reference pathway by orthology. The organism may not use every step.
Class: Genetic Information Processing > Translation

Reactions:
- L-Tyrosine => L-Tyrosyl-tRNA(Tyr). ATP + L-Tyrosine + tRNA(Tyr) <=> AMP + Diphosphate + L-Tyrosyl-tRNA(Tyr) (R02918, EC 6.1.1.1). Catalysed by tyrosyl-tRNA synthetase: CM5_02620.
- L-Alanine => L-Alanyl-tRNA. ATP + L-Alanine + tRNA(Ala) <=> AMP + Diphosphate + L-Alanyl-tRNA (R03038, EC 6.1.1.7). Catalysed by alanyl-tRNA synthetase: alaS (CM5_01725).
- L-Arginine => L-Arginyl-tRNA(Arg). ATP + L-Arginine + tRNA(Arg) <=> AMP + Diphosphate + L-Arginyl-tRNA(Arg) (R03646, EC 6.1.1.19). Catalysed by arginyl-tRNA synthetase: argS (CM5_02240).
- L-Asparagine => L-Asparaginyl-tRNA(Asn). ATP + L-Asparagine + tRNA(Asn) <=> AMP + Diphosphate + L-Asparaginyl-tRNA(Asn) (R03648, EC 6.1.1.22). Catalysed by asparaginyl-tRNA synthetase: asnC (CM5_00630).
- L-Asparaginyl-tRNA(Asn) => L-Aspartyl-tRNA(Asn). L-Asparaginyl-tRNA(Asn) + L-Glutamate + Orthophosphate + ADP <=> L-Aspartyl-tRNA(Asn) + L-Glutamine + ATP + H2O (R04212, EC 6.3.5.6). Catalysed by aspartyl-tRNA(Asn)/glutamyl-tRNA(Gln) amidotransferase subunit A: gatA (CM5_00555); aspartyl-tRNA(Asn)/glutamyl-tRNA(Gln) amidotransferase subunit B: gatB (CM5_00560).
- L-Cysteine => L-Cysteinyl-tRNA(Cys). ATP + L-Cysteine + tRNA(Cys) <=> AMP + Diphosphate + L-Cysteinyl-tRNA(Cys) (R03650, EC 6.1.1.16). Catalysed by cysteinyl-tRNA synthetase: CM5_01465.
- L-Glutamate => L-Glutamyl-tRNA(Gln). ATP + L-Glutamate + tRNA(Gln) <=> AMP + Diphosphate + L-Glutamyl-tRNA(Gln) (R03651, EC 6.1.1.24). Catalysed by nondiscriminating glutamyl-tRNA synthetase: gltX (CM5_02665).
- Glutaminyl-tRNA => L-Glutamyl-tRNA(Gln). Glutaminyl-tRNA + L-Glutamate + Orthophosphate + ADP <=> L-Glutamyl-tRNA(Gln) + L-Glutamine + ATP + H2O (R03905, EC 6.3.5.7). Catalysed by aspartyl-tRNA(Asn)/glutamyl-tRNA(Gln) amidotransferase subunit A: gatA; aspartyl-tRNA(Asn)/glutamyl-tRNA(Gln) amidotransferase subunit B: gatB.
- Glycine => Glycyl-tRNA(Gly). ATP + Glycine + tRNA(Gly) <=> AMP + Diphosphate + Glycyl-tRNA(Gly) (R03654, EC 6.1.1.14). Catalysed by glycyl-tRNA synthetase: CM5_01455.
- L-Histidine => L-Histidyl-tRNA(His). ATP + L-Histidine + tRNA(His) <=> AMP + Diphosphate + L-Histidyl-tRNA(His) (R03655, EC 6.1.1.21). Catalysed by histidyl-tRNA synthetase: hisS (CM5_00175).
- L-Isoleucine => L-Isoleucyl-tRNA(Ile). ATP + L-Isoleucine + tRNA(Ile) <=> AMP + Diphosphate + L-Isoleucyl-tRNA(Ile) (R03656, EC 6.1.1.5). Catalysed by isoleucyl-tRNA synthetase: CM5_02050.
- L-Leucine => L-Leucyl-tRNA. ATP + L-Leucine + tRNA(Leu) <=> AMP + Diphosphate + L-Leucyl-tRNA (R03657, EC 6.1.1.4). Catalysed by leucyl-tRNA synthetase: leuS (CM5_01565).
- L-Lysine => L-Lysyl-tRNA. ATP + L-Lysine + tRNA(Lys) <=> AMP + Diphosphate + L-Lysyl-tRNA (R03658, EC 6.1.1.6). Catalysed by lysyl-tRNA synthetase, class II: lysS (CM5_00750).
- L-Methionine => L-Methionyl-tRNA. ATP + L-Methionine + tRNA(Met) <=> AMP + Diphosphate + L-Methionyl-tRNA (R03659, EC 6.1.1.10). Catalysed by methionyl-tRNA synthetase: CM5_00095.
- L-Methionyl-tRNA + 10-Formyltetrahydrofolate <=> Tetrahydrofolate + N-Formylmethionyl-tRNA (R03940, EC 2.1.2.9). Catalysed by methionyl-tRNA formyltransferase: CM5_02170.
- L-Phenylalanine => L-Phenylalanyl-tRNA(Phe). ATP + L-Phenylalanine + tRNA(Phe) <=> AMP + Diphosphate + L-Phenylalanyl-tRNA(Phe) (R03660, EC 6.1.1.20). Catalysed by phenylalanyl-tRNA synthetase alpha chain: pheS (CM5_01125); phenylalanyl-tRNA synthetase beta chain: pheT (CM5_01130).
- L-Proline => L-Prolyl-tRNA(Pro). ATP + L-Proline + tRNA(Pro) <=> AMP + Diphosphate + L-Prolyl-tRNA(Pro) (R03661, EC 6.1.1.15). Catalysed by prolyl-tRNA synthetase: CM5_01655.
- L-Serine => L-Seryl-tRNA(Ser). ATP + L-Serine + tRNA(Ser) <=> AMP + Diphosphate + L-Seryl-tRNA(Ser) (R03662, EC 6.1.1.11). Catalysed by seryl-tRNA synthetase: CM5_00025.
- L-Threonine => L-Threonyl-tRNA(Thr). ATP + L-Threonine + tRNA(Thr) <=> AMP + Diphosphate + L-Threonyl-tRNA(Thr) (R03663, EC 6.1.1.3). Catalysed by threonyl-tRNA synthetase: CM5_02225.
- L-Tryptophan => L-Tryptophanyl-tRNA(Trp). ATP + L-Tryptophan + tRNA(Trp) <=> AMP + Diphosphate + L-Tryptophanyl-tRNA(Trp) (R03664, EC 6.1.1.2). Catalysed by tryptophanyl-tRNA synthetase: CM5_00695.
- L-Valine => L-Valyl-tRNA(Val). ATP + L-Valine + tRNA(Val) <=> AMP + Diphosphate + L-Valyl-tRNA(Val) (R03665, EC 6.1.1.9). Catalysed by valyl-tRNA synthetase: CM5_01965.
- L-Aspartate => L-Aspartyl-tRNA(Asp). tRNA(Asp) + L-Aspartate + ATP <=> L-Aspartyl-tRNA(Asp) + Diphosphate + AMP (R05577, EC 6.1.1.12). Catalysed by aspartyl-tRNA synthetase: CM5_00180.
- L-Glutamate => L-Glutamyl-tRNA(Glu). tRNA(Glu) + L-Glutamate + ATP <=> L-Glutamyl-tRNA(Glu) + Diphosphate + AMP (R05578, EC 6.1.1.24). Catalysed by nondiscriminating glutamyl-tRNA synthetase: gltX.
- L-Serine => L-Seryl-tRNA(Sec). ATP + L-Serine + tRNA(Sec) <=> AMP + Diphosphate + L-Seryl-tRNA(Sec) (R08218, EC 6.1.1.11). Catalysed by seryl-tRNA synthetase: CM5_00025.

Other genes on the map:
- CM5_t02722: tRNA-Ala [K14218]
- CM5_t02746: tRNA-Arg [K14219]
- CM5_t02750: tRNA-Arg [K14219]
- CM5_t02754: tRNA-Arg [K14219]
- CM5_t02792: tRNA-Arg [K14219]
- CM5_t02784: tRNA-Asn [K14220]
- CM5_t02742: tRNA-Asp [K14221]
- CM5_t02730: tRNA-Cys [K14222]
- CM5_t02762: tRNA-Gln [K14223]
- CM5_t02782: tRNA-Glu [K14224]
- CM5_t02748: tRNA-Gly [K14225]
- CM5_t02756: tRNA-Gly [K14225]
- CM5_t02786: tRNA-His [K14226]
- CM5_t02724: tRNA-Ile [K14227]
- CM5_t02772: tRNA-Leu [K14228]
- CM5_t02788: tRNA-Leu [K14228]
- CM5_t02790: tRNA-Leu [K14228]
- CM5_t02758: tRNA-Leu [K14228]
- CM5_t02760: tRNA-Lys [K14229]
- CM5_t02774: tRNA-Lys [K14229]
- CM5_t02736: tRNA-Met [K14230]
- CM5_t02734: tRNA-Met [K14230]
- CM5_t02740: tRNA-Met [K14230]
- CM5_t02744: tRNA-Phe [K14231]
- CM5_t02732: tRNA-Pro [K14232]
- CM5_t02726: tRNA-Ser [K14233]
- CM5_t02770: tRNA-Ser [K14233]
- CM5_t02738: tRNA-Ser [K14233]
- CM5_t02768: tRNA-Ser [K14233]
- CM5_t02728: tRNA-Thr [K14234]
- CM5_t02780: tRNA-Thr [K14234]
- CM5_t02776: tRNA-Thr [K14234]
- CM5_t02752: tRNA-Trp [K14235]
- CM5_t02764: tRNA-Tyr [K14236]
- CM5_t02778: tRNA-Val [K14237]
- CM5_t02766: tRNA-Trp [K14238]

Compounds on the reference map, across all species:
L-Glutamate; Glycine; L-Alanine; L-Lysine; L-Aspartate; L-Arginine; L-Glutamine; L-Serine; L-Methionine; L-Tryptophan; L-Phenylalanine; L-Tyrosine; L-Cysteine; Tetrahydrofolate; L-Leucine; L-Histidine; L-Proline; L-Asparagine; L-Valine; L-Threonine; 10-Formyltetrahydrofolate; L-Isoleucine; L-Alanyl-tRNA; O-Phospho-L-serine; L-Lysyl-tRNA; L-Leucyl-tRNA; L-Arginyl-tRNA(Arg); Glutaminyl-tRNA; Glycyl-tRNA(Gly); L-Methionyl-tRNA; L-Seryl-tRNA(Ser); L-Valyl-tRNA(Val); L-Prolyl-tRNA(Pro); L-Tyrosyl-tRNA(Tyr); L-Aspartyl-tRNA(Asp); L-Glutamyl-tRNA(Glu); L-Histidyl-tRNA(His); L-Threonyl-tRNA(Thr); L-Cysteinyl-tRNA(Cys); L-Isoleucyl-tRNA(Ile); N-Formylmethionyl-tRNA; L-Asparaginyl-tRNA(Asn); L-Phenylalanyl-tRNA(Phe); L-Tryptophanyl-tRNA(Trp); L-Glutamyl-tRNA(Gln); L-Aspartyl-tRNA(Asn); L-Seryl-tRNA(Sec); L-Selenocysteinyl-tRNA(Sec); L-Pyrrolysine; O-Phosphoseryl-tRNA(Sec); O-Phosphoseryl-tRNA(Cys); L-Pyrrolysyl-tRNA(Pyl)

Related pathways:
- Glycine, serine and threonine metabolism; Cysteine and methionine metabolism
